Path2Models BMID000000142029: Aflatoxin biosynthesis
Organism: Shewanella baltica (strain OS678)
1 reaction and 1 gene.
The model assigns no subsystems; reactions are grouped by the KEGG pathway of their KEGG reaction, so a group may be only a fragment of its pathway. Arrows are two-way because the pipeline did not curate directions.

reaction | equation | compartment | EC | gene rule | PMID
MNXR358_i: Acetyl-CoA:carbon-dioxide ligase (ADP-forming) | H(+) + malonyl-CoA(5-) + ADP + phosphate <-> acetyl-CoA(4-) + ATP + bicarbonate | intracellular | 6.4.1.2 | accB | -